CDP-diacylglycerol biosynthesis II in an organism or community that the file does not name
Subsystem of output_orthofinder_from_IAI1 (PaulineGHG/aucomana), a genome-scale metabolic model of an organism or community that the file does not name. It holds 4 reactions and 4 genes.

- glycerone phosphate + NAD(P)H + H+ → sn-glycerol 3-phosphate + NAD(P)+ in the cytosol. glycerol-3-phosphate dehydrogenase (NAD+), encoded by EcHS_A3820.
- an acyl-[acyl-carrier protein] + sn-glycerol 3-phosphate → a 1-acyl-sn-glycerol 3-phosphate + a soluble [acyl-carrier protein] in the cytosol. glycerol-3-phosphate O-acyltransferase, encoded by EcHS_A4281.
- an acyl-[acyl-carrier protein] + a 1-acyl-sn-glycerol 3-phosphate → a 1,2-diacyl-sn-glycerol 3-phosphate + a soluble [acyl-carrier protein] in the cytosol. 1-acyl-sn-glycerol-3-phosphate acyltransferase, encoded by EcHS_A3196.
- H+ + CTP + a 1,2-diacyl-sn-glycerol 3-phosphate → a CDP-diacylglycerol + diphosphate in the cytosol. CDP-diglyceride synthase, encoded by EcHS_A0177.

Genes: EcHS_A3196, EcHS_A0177, EcHS_A3820, EcHS_A4281